Path2Models BMID000000141811: Ubiquinone and other terpenoid-quinone biosynthesis
Organism: Bacillus coagulans 36D1
17 reactions and 18 genes.
The model assigns no subsystems; reactions are grouped by the KEGG pathway of their KEGG reaction, so a group may be only a fragment of its pathway. Arrows are two-way because the pipeline did not curate directions.

- H2O + 1,4-dihydroxy-2-naphthoyl-CoA(4-) ⇌ H(+) + 4-(2'-carboxyphenyl)-4-oxobutyryl-CoA in the intracellular. 4-(2-carboxyphenyl)-4-oxobutanoyl-CoA dehydratase (cyclizing) (EC 4.1.3.36), encoded by Bcoa_2400 or MetaCyc_GH5A_2366_MONOMER.
- diphosphate(3-) + AMP + 4-(2'-carboxyphenyl)-4-oxobutyryl-CoA ⇌ CoA + 2-succinatobenzoate + ATP in the intracellular. O-Succinylbenzoate:CoA ligase (AMP-forming) (EC 6.2.1.26), encoded by Bcoa_2401 or MetaCyc_GH5A_2367_MONOMER.
- 2-succinatobenzoate + H2O ⇌ (1R,6R)-2-(3-carboxylatopropanoyl)-6-hydroxycyclohexa-2,4-diene-1-carboxylate in the intracellular. (1R,6R)-6-hydroxy-2-succinylcyclohexa-2,4-diene-1-carboxylate hydrolyase (2-succinylbenzoate-forming) (EC 4.2.1.113), encoded by Bcoa_2402 or MetaCyc_GH5A_2368_MONOMER.
- (1R,6R)-2-(3-carboxylatopropanoyl)-6-hydroxycyclohexa-2,4-diene-1-carboxylate + pyruvate ⇌ 2-succinyl-5-enolpyruvyl-6-hydroxy-3-cyclohexene-1-carboxylate in the intracellular. 2-succinyl-6-hydroxy-2,4-cyclohexadiene-1-carboxylate synthase (EC 4.2.99.20), encoded by Bcoa_2399 or MetaCyc_GH5A_2364_MONOMER.
- H(+) + 2-oxoglutarate + isochorismate(2-) ⇌ CO(2) + 2-succinyl-5-enolpyruvyl-6-hydroxy-3-cyclohexene-1-carboxylate in the intracellular. 2-succinyl-5-enolpyruvyl-6-hydroxy-3-cyclohexene-1-carboxylate synthase (EC 2.2.1.9), encoded by Bcoa_2398 or MetaCyc_GH5A_2364_MONOMER.
- 1,4-dihydroxy-2-naphthoate + all-trans-Octaprenyl diphosphate ⇌ diphosphate(3-) + CO(2) + 2-Demethylmenaquinone in the intracellular. all-trans-polyprenyl diphosphate:1,4-dihydroxy-2-naphthoate polyprenyltransferase (EC 2.5.1.74), encoded by Bcoa_2396.
- H(+) + S-adenosyl-L-homocysteine + Menaquinone ⇌ S-adenosyl-L-methionine + 2-Demethylmenaquinone in the intracellular. S-adenosyl-L-methione:demethylmenaquinone methyltransferase (EC 2.1.1.163), encoded by Bcoa_2957.
- H(+) + Phylloquinone + S-adenosyl-L-homocysteine ⇌ S-adenosyl-L-methionine + demethylphylloquinone in the intracellular. R06859 (EC 2.1.1.163), encoded by Bcoa_2957.
- 1,4-dihydroxy-2-naphthoate + Phytyl diphosphate ⇌ diphosphate(3-) + CO(2) + demethylphylloquinone in the intracellular. R06858 (EC 2.5.1.-), encoded by Bcoa_2396.
- S-adenosyl-L-homocysteine + 2-Polyprenyl-3-methyl-6-methoxy-1,4-benzoquinone ⇌ S-adenosyl-L-methionine + 2-Polyprenyl-6-methoxy-1,4-benzoquinone in the intracellular. R08774 (EC 2.1.1.201), encoded by Bcoa_2957.
- H(+) + S-adenosyl-L-homocysteine + 2-Octaprenyl-3-methyl-6-methoxy-1,4-benzoquinone ⇌ S-adenosyl-L-methionine + 6-methoxy-2-octaprenyl-1,4-benzoquinone in the intracellular. methyltransferase (EC 2.1.1.163, 2.1.1.201), encoded by Bcoa_2957.
- H2O + NADP(+) + 2-Polyprenyl-6-hydroxyphenol ⇌ H(+) + dioxygen + 2-Polyprenylphenol + NADPH in the intracellular. 2-polyprenylphenol,NADPH:oxygen oxidoreductase (6-hydroxylating), encoded by Bcoa_3215.
- 3-(all-trans-octaprenyl)benzene-1,2-diol + H2O + NADP(+) ⇌ H(+) + 2-octaprenylphenol + dioxygen + NADPH in the intracellular. R04987 (EC 1.14.13.-), encoded by Bcoa_3215.
- chorismate(2-) ⇌ isochorismate(2-) in the intracellular. chorismate hydroxymutase (EC 5.4.4.2, 5.4.99.6), encoded by Bcoa_2397 or MetaCyc_GH5A_2363_MONOMER.
- 2-oxoglutarate + L-tyrosine zwitterion ⇌ 3-(4-hydroxyphenyl)pyruvate + L-glutamate in the intracellular. L-tyrosine:2-oxoglutarate aminotransferase (EC 2.6.1.1, 2.6.1.5, 2.6.1.57, 2.6.1.9), encoded by Bcoa_0576 or Bcoa_2989 or Bcoa_2964.
- H2O + 1,4-dihydroxy-2-naphthoyl-CoA(4-) ⇌ H(+) + CoA + 1,4-dihydroxy-2-naphthoate in the intracellular. 1,4-dihydroxy-2-naphthoyl-CoA hydrolase (EC 3.1.2.28), no gene assigned.
- H2O + 4-hydroxybenzoyl-CoA(4-) ⇌ H(+) + CoA + 4-hydroxybenzoate in the intracellular. 4-Hydroxybenzoyl-CoA hydrolase (EC 3.1.2.23), encoded by MetaCyc_GH5A_3133_MONOMER.

Genes: Bcoa_2399, MetaCyc_GH5A_2364_MONOMER, Bcoa_2400, MetaCyc_GH5A_2366_MONOMER, Bcoa_2401, MetaCyc_GH5A_2367_MONOMER, Bcoa_2402, MetaCyc_GH5A_2368_MONOMER, Bcoa_2398, Bcoa_3215, Bcoa_2397, MetaCyc_GH5A_2363_MONOMER, Bcoa_2957, Bcoa_2396, Bcoa_0576, Bcoa_2989, Bcoa_2964, MetaCyc_GH5A_3133_MONOMER